Transport in an organism or community that the file does not name
Subsystem of iNmo686_input (zoey-rw/soil_microbe_GEMs), a genome-scale metabolic model of an organism or community that the file does not name. It holds 51 reactions and 102 genes.
The model file names no subsystems; reactions are grouped by the subsystem or pathway that their identifiers have in BiGG, VMH, KEGG or MetaCyc, so a group may be only a fragment of its pathway.

1. FORt2 (rxn05559_c0)
   Formate [extracellular space] + H+ [extracellular space] <-> Formate [cytosol] + H+ [cytosol]
   Genes: NITMOv2_RS17535

2. nitrite transport in via proton symport (rxn05625_c0)
   Nitrite [extracellular space] <-> Nitrite [cytosol]
   Genes: NITMOv2_RS06005

3. Nitrite:(acceptor) oxidoreductase (rxn14173_c0), EC 1.7.99.4
   H2O [cytosol] + Nitrite [cytosol] + 2 Cytochrome c3+ [cytosol] <-> 2 H+ [extracellular space] + 2 Cytochrome c2+ [cytosol] + Nitrate [cytosol]
   Genes: NITMOv2_RS13115 or ((NITMOv2_RS18530 or NITMOv2_RS20840 or NITMOv2_RS20855 or NITMOv2_RS01125 or NITMOv2_RS18510) and (NITMOv2_RS18535 or NITMOv2_RS18515 or NITMOv2_RS20860 or NITMOv2_RS20845 or NITMOv2_RS01130)) or NITMOv2_RS03435

4. CYOO3 (rxn10043_c0), EC 1.9.3.1
   0.5 O2 [cytosol] + 3 H+ [cytosol] + 2 Cytochrome c2+ [cytosol] -> H2O [cytosol] + H+ [extracellular space] + 2 Cytochrome c3+ [cytosol]
   Genes: NITMOv2_RS11960 or NITMOv2_RS11965

5. cytochrome-c reductase (ubiquinol8: 4 protons translocated) (rxn13689_c0), EC 1.10.2.2
   2 H+ [cytosol] + 2 Cytochrome c3+ [cytosol] + Ubiquinol-8 [cytosol] <-> 4 H+ [extracellular space] + 2 Cytochrome c2+ [cytosol] + Ubiquinone-8 [cytosol]
   Genes: NITMOv2_RS18175 or NITMOv2_RS03410

6. nitrate transport in via proton symport (rxn05627_c0)
   Nitrate [extracellular space] <-> Nitrate [cytosol]
   Genes: NITMOv2_RS06005

7. ONR (rxn40031_c0)
   3 H+ [cytosol] + Nitrite [cytosol] + 3 Ubiquinol-8 [cytosol] -> 2 H2O [cytosol] + NH3 [cytosol] + 3 Ubiquinone-8 [cytosol] + 2 H+ [extracellular space]
   Genes: unknown gene

8. hydrogenase (ubiquinone-8: 2 protons) (rxn10118_c0), EC 1.18.99.1
   2 H+ [cytosol] + H2 [cytosol] + Ubiquinone-8 [cytosol] -> 2 H+ [extracellular space] + Ubiquinol-8 [cytosol]
   Genes: NITMOv2_RS07510 and NITMOv2_RS07505 and NITMOv2_RS17245 and NITMOv2_RS17260 and NITMOv2_RS17240 and (NITMOv2_RS11960 or NITMOv2_RS13765) and NITMOv2_RS17265 Closed in the default model.

9. NADH6 (rxn10122_c0), EC 1.6.5.3
   NADH [cytosol] + 4.5 H+ [cytosol] + Ubiquinone-8 [cytosol] <-> NAD [cytosol] + 3.5 H+ [extracellular space] + Ubiquinol-8 [cytosol]
   Genes: (NITMOv2_RS00705 or NITMOv2_RS02490 or NITMOv2_RS12825) and (NITMOv2_RS02455 or NITMOv2_RS12860 or NITMOv2_RS00680) and (NITMOv2_RS12840 or NITMOv2_RS18680 or NITMOv2_RS02475) and (NITMOv2_RS00655 or NITMOv2_RS12880 or NITMOv2_RS02435) and (NITMOv2_RS12865 or NITMOv2_RS00675 or NITMOv2_RS02450) and (NITMOv2_RS02465 or NITMOv2_RS12850) and (NITMOv2_RS02445 or NITMOv2_RS00670 or NITMOv2_RS12870) and (NITMOv2_RS02440 or NITMOv2_RS00665 or NITMOv2_RS12875 or NITMOv2_RS00660) and (NITMOv2_RS02460 or NITMOv2_RS12855 or NITMOv2_RS00685) and (NITMOv2_RS00695 or NITMOv2_RS02485 or NITMOv2_RS12830) and (NITMOv2_RS12820 or NITMOv2_RS02495 or NITMOv2_RS00710) and (NITMOv2_RS00690 or NITMOv2_RS12845 or NITMOv2_RS02470) and (NITMOv2_RS12835 or NITMOv2_RS02480) and (NITMOv2_RS00700 or NITMOv2_RS12830)

10. Orthophosphate-ABC transport (rxn05145_c0), EC 3.6.3.27, 3.A.1.7.-, 7.3.2.1
   H2O [cytosol] + ATP [cytosol] + Phosphate [extracellular space] -> ADP [cytosol] + 2 Phosphate [cytosol] + H+ [cytosol]
   Genes: NITMOv2_RS21650 and (NITMOv2_RS21795 or NITMOv2_RS21660 or NITMOv2_RS09775) and NITMOv2_RS21655 and NITMOv2_RS21645

11. Fe3+-ABC transport (rxn05195_c0), EC 3.6.3.30, 7.2.2.e
   H2O [cytosol] + ATP [cytosol] + fe3 [extracellular space] -> ADP [cytosol] + Phosphate [cytosol] + H+ [cytosol] + fe3 [cytosol]
   Genes: NITMOv2_RS04195 and NITMOv2_RS04200 and NITMOv2_RS04205

12. Potassium uptake (rxn05206_c0), EC 1.A.1.-.-
   K+ [extracellular space] -> K+ [cytosol]
   Genes: NITMOv2_RS17830 or NITMOv2_RS12665

13. PIt6 (rxn05312_c0), EC 2.A.20.-.-
   Phosphate [extracellular space] + H+ [extracellular space] -> Phosphate [cytosol] + H+ [cytosol]
   Genes: NITMOv2_RS03300 or NITMOv2_RS19280

14. H2Ot5 (rxn05319_c0)
   H2O [extracellular space] <-> H2O [cytosol]
   Genes: unknown gene

15. Ammonia transport via diffusion (rxn05466_c0)
   NH3 [extracellular space] <-> NH3 [cytosol]
   Genes: NITMOv2_RS05925 or NITMOv2_RS05915 or NITMOv2_RS05875

16. CO2 transport via diffusion (rxn05467_c0)
   CO2 [extracellular space] <-> CO2 [cytosol]
   Genes: unknown gene

17. O2 transport via diffusion (rxn05468_c0)
   O2 [extracellular space] <-> O2 [cytosol]
   Genes: unknown gene

18. calcium transport in/out via proton antiporter (rxn05514_c0), EC 2.A.19.-.-
   Ca2+ [cytosol] + H+ [extracellular space] <-> Ca2+ [extracellular space] + H+ [cytosol]
   Genes: NITMOv2_RS10995

19. cadmium transport out via ABC system (rxn05516_c0), EC 3.6.3.3, 3.6.3.46, 3.A.3.-.-
   H2O [cytosol] + ATP [cytosol] + Cd2+ [cytosol] -> ADP [cytosol] + Phosphate [cytosol] + H+ [cytosol] + Cd2+ [extracellular space]
   Genes: NITMOv2_RS21680 or NITMOv2_RS13140 or NITMOv2_RS07165 or NITMOv2_RS14115

20. cadminum transport out via antiport (rxn05517_c0)
   H+ [extracellular space] + K+ [extracellular space] + Cd2+ [cytosol] -> H+ [cytosol] + K+ [cytosol] + Cd2+ [extracellular space]
   Genes: NITMOv2_RS15805 or NITMOv2_RS13455

21. manganese transport in via proton symport (rxn05618_c0), EC 2.A.55.-.-
   Mn2+ [extracellular space] + H+ [extracellular space] <-> Mn2+ [cytosol] + H+ [cytosol]
   Genes: unknown gene

22. sulfate transport in via proton symport (rxn05651_c0), EC 2.A.53.-.-
   Sulfate [extracellular space] + H+ [extracellular space] <-> Sulfate [cytosol] + H+ [cytosol]
   Genes: NITMOv2_RS22170

23. NAD(P) transhydrogenase (rxn10125_c0), EC 1.6.1.1
   NADH [cytosol] + NADP [cytosol] + 2 H+ [extracellular space] -> NAD [cytosol] + NADPH [cytosol] + 2 H+ [cytosol]
   Genes: NITMOv2_RS05045 or NITMOv2_RS14845 or NITMOv2_RS13755 Closed in the default model.

24. Mercury (Hg+2) ABC transporter (rxn10343_c0)
   H2O [cytosol] + ATP [cytosol] + Hg2+ [cytosol] -> ADP [cytosol] + Phosphate [cytosol] + H+ [cytosol] + Hg2+ [extracellular space]
   Genes: NITMOv2_RS14115 or NITMOv2_RS21680 or NITMOv2_RS13140 or NITMOv2_RS07165 Closed in the default model.

25. Lead (Pb+2) ABC transporter (rxn10344_c0)
   H2O [cytosol] + ATP [cytosol] + Pb [cytosol] -> ADP [cytosol] + Phosphate [cytosol] + H+ [cytosol] + Pb [extracellular space]
   Genes: NITMOv2_RS21680 or NITMOv2_RS13140 or NITMOv2_RS07165 or NITMOv2_RS14115 Closed in the default model.

26. chlorideion transport out via diffusion (rxn10473_c0)
   Cl- [extracellular space] <-> Cl- [cytosol]
   Genes: unknown gene

27. cobalt transport in/out via permease (no H+) (rxn10474_c0)
   Co2+ [cytosol] <-> Co2+ [extracellular space]
   Genes: NITMOv2_RS22080

28. hydrogen transport (rxn10542_c0)
   H2 [cytosol] <-> H2 [extracellular space]
   Genes: unknown gene

29. phosphate ABC transporter permease protein (rxn11268_c0)
   PPi [extracellular space] + H+ [extracellular space] <-> PPi [cytosol] + H+ [cytosol]
   Genes: NITMOv2_RS03300 or NITMOv2_RS19280

30. T C15811 e (T_cpd14547_e0)
   C15811 [extracellular space] <-> C15811 [cytosol]

31. T C15812 e (T_cpd14548_c0)
   C15812 [extracellular space] <-> C15812 [cytosol]

32. T H2S e (T_cpd00239_c0)
   H2S [extracellular space] <-> H2S [cytosol]

33. h2s transport (diffusion) (rxn10541_c0)
   H2S [extracellular space] <-> H2S [cytosol]
   Genes: unknown gene

34. Glycoaldehydye reversible transport (rxn09680_c0)
   Glycolaldehyde [extracellular space] <-> Glycolaldehyde [cytosol]
   Genes: unknown gene

35. 4HBAt (rxn12376_c0)
   4-Hydroxy-benzylalcohol [extracellular space] <-> 4-Hydroxy-benzylalcohol [cytosol]
   Genes: unknown gene

36. HEMEti (rxn05148_c0)
   H2O [cytosol] + ATP [cytosol] + Heme [extracellular space] -> ADP [cytosol] + Phosphate [cytosol] + Heme [cytosol] + H+ [cytosol]
   Genes: NITMOv2_RS08410 and NITMOv2_RS08415 and N_moscoviensis_SEED.CDS.6435

37. Urea-ABC transport (rxn05157_c0)
   H2O [cytosol] + ATP [cytosol] + Urea [extracellular space] -> ADP [cytosol] + Phosphate [cytosol] + H+ [cytosol] + Urea [cytosol]
   Genes: NITMOv2_RS05810

38. Nitrate-ABC transport (rxn05171_c0), EC 3.6.3.26, 7.3.2.e
   H2O [cytosol] + ATP [cytosol] + Nitrate [extracellular space] -> ADP [cytosol] + Phosphate [cytosol] + H+ [cytosol] + Nitrate [cytosol]
   Genes: NITMOv2_RS05895 and NITMOv2_RS05900 and NITMOv2_RS05905

39. Proton sodium antiport (rxn05209_c0)
   H+ [cytosol] + Na+ [extracellular space] <-> H+ [extracellular space] + Na+ [cytosol]
   Genes: NITMOv2_RS09400 and NITMOv2_RS09400

40. iron (II) transport via ABC system (rxn05555_c0)
   H2O [cytosol] + ATP [cytosol] + Fe2+ [extracellular space] -> ADP [cytosol] + Phosphate [cytosol] + H+ [cytosol] + Fe2+ [cytosol]
   Genes: NITMOv2_RS08410 and NITMOv2_RS08415 and N_moscoviensis_SEED.CDS.6435

41. fumarate transport in/out via proton symport (rxn05561_c0), EC 2.A.56.-.-
   H+ [extracellular space] + Fumarate [extracellular space] <-> H+ [cytosol] + Fumarate [cytosol]
   Genes: unknown gene

42. L-malate transport in via proton symport (rxn05605_c0), EC 2.A.56.-.-
   H+ [extracellular space] + L-Malate [extracellular space] <-> H+ [cytosol] + L-Malate [cytosol]
   Genes: unknown gene

43. succinate transporter in/out via proton symport (rxn05654_c0), EC 2.A.56.-.-
   Succinate [extracellular space] + H+ [extracellular space] <-> Succinate [cytosol] + H+ [cytosol]
   Genes: unknown gene

44. NOtex (rxn09008_c0)
   NO [cytosol] <-> NO [extracellular space]

45. 2M (rxn40030_c0)
   Reducedferredoxin [cytosol] + 7.5 H+ [cytosol] + Ubiquinone-8 [cytosol] <-> Oxidizedferredoxin [cytosol] + 5.5 H+ [extracellular space] + Ubiquinol-8 [cytosol]
   Genes: unknown gene

46. ZNabc (rxn05150_c0), EC 3.A.1.15.-, 7.2.2.s
   H2O [cytosol] + ATP [cytosol] + Zn2+ [extracellular space] -> ADP [cytosol] + Phosphate [cytosol] + Zn2+ [cytosol] + H+ [cytosol]
   Genes: NITMOv2_RS01365 and NITMOv2_RS01375

47. ZN2t4 (rxn05315_c0)
   Zn2+ [cytosol] + H+ [extracellular space] + K+ [extracellular space] -> Zn2+ [extracellular space] + H+ [cytosol] + K+ [cytosol]
   Genes: NITMOv2_RS13455 or NITMOv2_RS15805 Closed in the default model.

48. Copper export via ATPase (rxn05528_c0), EC 3.6.3.-, 3.6.3.4, 3.A.3.-.-
   H2O [cytosol] + ATP [cytosol] + Cu2+ [cytosol] -> ADP [cytosol] + Phosphate [cytosol] + Cu2+ [extracellular space] + H+ [cytosol]
   Genes: NITMOv2_RS14115 or NITMOv2_RS07165 or NITMOv2_RS13140 or NITMOv2_RS21680 Closed in the default model.

49. Cuabc (rxn10481_c0)
   H2O [cytosol] + ATP [cytosol] + Cu2+ [extracellular space] -> ADP [cytosol] + Phosphate [cytosol] + Cu2+ [cytosol] + H+ [cytosol]
   Genes: NITMOv2_RS21680 or NITMOv2_RS13140 or NITMOv2_RS07165 or NITMOv2_RS14115

50. magnesium transport in/out via permease (no H+) (rxn05616_c0), EC 1.A.35.-.-
   Mg [cytosol] <-> Mg [extracellular space]
   Genes: NITMOv2_RS22080

51. magnesium transport via ABC system (rxn10571_c0), EC 3.6.3.2, 7.2.2.m
   H2O [cytosol] + ATP [cytosol] + Mg [extracellular space] -> ADP [cytosol] + Phosphate [cytosol] + H+ [cytosol] + Mg [cytosol]
   Genes: unknown gene

Genes: NITMOv2_RS17535, NITMOv2_RS06005, NITMOv2_RS11960, NITMOv2_RS11965, NITMOv2_RS07510, NITMOv2_RS07505, NITMOv2_RS17245, NITMOv2_RS17260, NITMOv2_RS17240, NITMOv2_RS13765, NITMOv2_RS17265, NITMOv2_RS00705, NITMOv2_RS02490, NITMOv2_RS12825, NITMOv2_RS02455, NITMOv2_RS12860, NITMOv2_RS00680, NITMOv2_RS12840, NITMOv2_RS18680, NITMOv2_RS02475, NITMOv2_RS00655, NITMOv2_RS12880, NITMOv2_RS02435, NITMOv2_RS12865, NITMOv2_RS00675, NITMOv2_RS02450, NITMOv2_RS02465, NITMOv2_RS12850, NITMOv2_RS02445, NITMOv2_RS00670, NITMOv2_RS12870, NITMOv2_RS02440, NITMOv2_RS00665, NITMOv2_RS12875, NITMOv2_RS00660, NITMOv2_RS02460, NITMOv2_RS12855, NITMOv2_RS00685, NITMOv2_RS00695, NITMOv2_RS02485, NITMOv2_RS12830, NITMOv2_RS12820, NITMOv2_RS02495, NITMOv2_RS00710, NITMOv2_RS00690, NITMOv2_RS12845, NITMOv2_RS02470, NITMOv2_RS12835, NITMOv2_RS02480, NITMOv2_RS00700, NITMOv2_RS18175, NITMOv2_RS03410, NITMOv2_RS21650, NITMOv2_RS21795, NITMOv2_RS21660, NITMOv2_RS09775, NITMOv2_RS21655, NITMOv2_RS21645, NITMOv2_RS01365, NITMOv2_RS01375, NITMOv2_RS04195, NITMOv2_RS04200, NITMOv2_RS04205, NITMOv2_RS17830, NITMOv2_RS12665, NITMOv2_RS03300, NITMOv2_RS19280, NITMOv2_RS13455, NITMOv2_RS15805, NITMOv2_RS05925, NITMOv2_RS05915, NITMOv2_RS05875, NITMOv2_RS10995, NITMOv2_RS21680, NITMOv2_RS13140, NITMOv2_RS07165, NITMOv2_RS14115, NITMOv2_RS22080, NITMOv2_RS22170, NITMOv2_RS05045, NITMOv2_RS14845, NITMOv2_RS13755, NITMOv2_RS08410, NITMOv2_RS08415, N_moscoviensis_SEED.CDS.6435, NITMOv2_RS05810, NITMOv2_RS05895, NITMOv2_RS05900, NITMOv2_RS05905, NITMOv2_RS09400, NITMOv2_RS13115, NITMOv2_RS18530, NITMOv2_RS20840, NITMOv2_RS20855, NITMOv2_RS01125, NITMOv2_RS18510, NITMOv2_RS18535, NITMOv2_RS18515, NITMOv2_RS20860, NITMOv2_RS20845, NITMOv2_RS01130, NITMOv2_RS03435